One subsystem of 08_mko_complete_model_V1 (xinlia/BuildGEM), a genome-scale metabolic model of Methylomonas koyamae: 4 reactions.
The model file names no subsystems; reactions are grouped by the subsystem or pathway that their identifiers have in BiGG, VMH, KEGG or MetaCyc, so a group may be only a fragment of its pathway.

1. Acetyl-CoA carboxylase, EC 6.4.1.2
   Acetyl-CoA + ATP + Bicarbonate -> Malonyl CoA + ADP + H+ + Phosphate  (cytosol)

2. Malonyl-CoA-ACP transacylase, EC 2.3.1.-, 2.3.1.0, 2.3.1.39, 2.3.1.85, 2.3.1.86
   Acyl carrier protein + Malonyl CoA -> Malonyl-[acyl-carrier protein] + CoA  (cytosol)

3. Beta-ketoacyl-ACP synthase, EC 2.3.1.-, 2.3.1.179, 2.3.1.180, 2.3.1.41, 2.3.1.85, 2.3.1.86
   Acetyl-ACP + H+ + Malonyl-[acyl-carrier protein] -> Acetoacetyl-ACP + Acyl carrier protein + CO2  (cytosol)

4. Beta-ketoacyl-ACP synthase (2), EC 2.3.1.180
   Acetyl-CoA + H+ + Malonyl-[acyl-carrier protein] -> Acetoacetyl-ACP + CO2 + CoA  (cytosol)

Subsystem: Membrane Lipid Metabolism